# Protein export - Candidatus Palibaumannia cicadellinicola BGSS
KEGG pathway bcib03060
Organism: Candidatus Palibaumannia cicadellinicola BGSS (Prokaryotes > Bacteria > other Gammaproteobacteria > Palibaumannia)
The steps and any description are KEGG's general ones. This genome's genes are matched to them by orthology.
Only part of this genome's gene assignments is listed here.
Class: Genetic Information Processing > Folding, sorting and degradation

[Genes]
* IM45_1127: Protein export cytoplasm protein SecA ATPase RNA helicase [K03070; EC 7.4.2.8]
* IM45_1312: preprotein translocase subunit SecD [K03072]
* IM45_1093: preprotein translocase subunit SecE [K03073]
* IM45_1314: preprotein translocase subunit SecF [K03074]
* IM45_1389: preprotein translocase subunit SecG [K03075]
* IM45_789: preprotein translocase subunit SecY [K03076]
* IM45_647: Signal peptidase I [K03100; EC 3.4.21.89]
* IM45_1225: Lipoprotein signal peptidase [K03101; EC 3.4.23.36]
* IM45_467: Signal recognition particle, subunit Ffh SRP54 [K03106; EC 3.6.5.4]
* IM45_137: fused signal recognition particle receptor [K03110]
* IM45_1310: preprotein translocase subunit YajC [K03210]
* IM45_319: YidC/Oxa1 family membrane protein insertase [K03217]
